A KEGG organism pathway
Organism: Pseudodesulfovibrio thermohalotolerans (Prokaryotes > Bacteria > Thermodesulfobacteriota > Pseudodesulfovibrio)
The steps and any description are KEGG's general ones. This genome's genes are matched to them by orthology.
Only part of this genome's gene assignments is listed here. (part 2 of 6)

## Reaction sequence 15
(5) D-Ribulose 5-phosphate <=> D-Ribose 5-phosphate. D-Ribose 5-phosphate <=> D-Ribulose 5-phosphate (R01056, EC 5.3.1.6). Catalysed by ribose 5-phosphate isomerase B: rpiB (LF599_01100).

## Reaction sequence 16
(1) IMP <=> N6-(1,2-Dicarboxyethyl)-AMP. GTP + IMP + L-Aspartate <=> GDP + Orthophosphate + N6-(1,2-Dicarboxyethyl)-AMP (R01135, EC 6.3.4.4). Catalysed by adenylosuccinate synthase: LF599_12480.
(2) N6-(1,2-Dicarboxyethyl)-AMP <=> AMP. N6-(1,2-Dicarboxyethyl)-AMP <=> Fumarate + AMP (R01083, EC 4.3.2.2). Catalysed by adenylosuccinate lyase: purB (LF599_03410).
(3) AMP <=> ADP. ATP + AMP <=> 2 ADP (R00127, EC 2.7.4.3). Catalysed by adenylate kinase: LF599_09575.
(4) ADP <=> ATP. ATP + NDP <=> ADP + Nucleoside triphosphate (R00331, EC 2.7.4.6). Catalysed by nucleoside-diphosphate kinase: ndk.

## Reaction sequence 17
(1) D-Ribulose 5-phosphate <=> D-Arabinose 5-phosphate. D-Arabinose 5-phosphate <=> D-Ribulose 5-phosphate (R01530, EC 5.3.1.13). Catalysed by arabinose-5-phosphate isomerase: LF599_11895.
(2) D-Arabinose 5-phosphate <=> 3-Deoxy-D-manno-octulosonate 8-phosphate. 3-Deoxy-D-manno-octulosonate 8-phosphate + Orthophosphate <=> Phosphoenolpyruvate + D-Arabinose 5-phosphate + H2O (R03254, EC 2.5.1.55). Catalysed by 2-dehydro-3-deoxyphosphooctonate aldolase (KDO 8-P synthase): kdsA (LF599_09875).
(3) 3-Deoxy-D-manno-octulosonate 8-phosphate <=> 3-Deoxy-D-manno-octulosonate. 3-Deoxy-D-manno-octulosonate 8-phosphate + H2O <=> 3-Deoxy-D-manno-octulosonate + Orthophosphate (R03350, EC 3.1.3.45). Catalysed by 3-deoxy-D-manno-octulosonate 8-phosphate phosphatase (KDO 8-P phosphatase): LF599_09870.
(4) 3-Deoxy-D-manno-octulosonate <=> CMP-3-deoxy-D-manno-octulosonate. CTP + 3-Deoxy-D-manno-octulosonate <=> Diphosphate + CMP-3-deoxy-D-manno-octulosonate (R03351, EC 2.7.7.38). Catalysed by 3-deoxy-manno-octulosonate cytidylyltransferase (CMP-KDO synthetase): kdsB (LF599_05650).

## Reaction sequence 18
(1) Glycine + Lipoylprotein <=> [Protein]-S8-aminomethyldihydrolipoyllysine + CO2 (R03425, EC 1.4.4.2). Catalysed by glycine cleavage system P protein (glycine dehydrogenase) subunit 1: gcvPA (LF599_06280); glycine cleavage system P protein (glycine dehydrogenase) subunit 2: gcvPB (LF599_06275).
(2) [Protein]-S8-aminomethyldihydrolipoyllysine + Tetrahydrofolate <=> Dihydrolipoylprotein + 5,10-Methylenetetrahydrofolate + Ammonia (R04125, EC 2.1.2.10). Catalysed by glycine cleavage system T protein (aminomethyltransferase): gcvT (LF599_09365).
(3) Dihydrolipoylprotein <=> Lipoylprotein. Dihydrolipoylprotein + NAD+ <=> Lipoylprotein + NADH + H+ (R03815, EC 1.8.1.4). Catalysed by dihydrolipoyl dehydrogenase: LF599_06270.
(4) From the substrate of step 2: Glycine + Tetrahydrofolate <=> Ammonia + 5,10-Methylenetetrahydrofolate. Glycine + Tetrahydrofolate + NAD+ <=> 5,10-Methylenetetrahydrofolate + Ammonia + CO2 + NADH + H+ (R01221, EC 1.4.1.27). Catalysed by glycine cleavage system P protein (glycine dehydrogenase) subunit 1: gcvPA; glycine cleavage system P protein (glycine dehydrogenase) subunit 2: gcvPB; dihydrolipoyl dehydrogenase: LF599_06270; glycine cleavage system T protein (aminomethyltransferase): gcvT; glycine cleavage system H protein: gcvH (LF599_06285).

## Reaction sequence 19
(1) D-Galactose <=> alpha-D-Galactose (R10619, EC 5.1.3.3). Catalysed by aldose 1-epimerase: LF599_03220.
(2) alpha-D-Galactose <=> alpha-D-Galactose 1-phosphate. ATP + alpha-D-Galactose <=> ADP + alpha-D-Galactose 1-phosphate (R01092, EC 2.7.1.6). Catalysed by galactokinase: LF599_03210.
(3) alpha-D-Galactose 1-phosphate + UDP-glucose <=> UDP-alpha-D-galactose + D-Glucose 1-phosphate. UDP-glucose + alpha-D-Galactose 1-phosphate <=> D-Glucose 1-phosphate + UDP-alpha-D-galactose (R00955, EC 2.7.7.12). Catalysed by UDPglucose--hexose-1-phosphate uridylyltransferase: LF599_03205.
(4) UDP-alpha-D-galactose <=> UDP-glucose. UDP-glucose <=> UDP-alpha-D-galactose (R00291, EC 5.1.3.2). Catalysed by UDP-glucose 4-epimerase: galE (LF599_12990).

## Reaction sequence 20
(1) 3-Methyl-2-oxobutanoic acid + Acetyl-CoA <=> alpha-Isopropylmalate. alpha-Isopropylmalate + CoA <=> Acetyl-CoA + 3-Methyl-2-oxobutanoic acid + H2O (R01213, EC 2.3.3.13). Catalysed by 2-isopropylmalate synthase: cimA (LF599_08385), LF599_10790.
(2) alpha-Isopropylmalate => (2R,3S)-3-Isopropylmalate. alpha-Isopropylmalate <=> 2-Isopropylmaleate + H2O (R03968, EC 4.2.1.33). Catalysed by 3-isopropylmalate/(R)-2-methylmalate dehydratase large subunit: leuC (LF599_10785); 3-isopropylmalate/(R)-2-methylmalate dehydratase small subunit: LF599_10780. Then: (2R,3S)-3-Isopropylmalate <=> 2-Isopropylmaleate + H2O (R04001, EC 4.2.1.33). Catalysed by 3-isopropylmalate/(R)-2-methylmalate dehydratase large subunit: leuC; 3-isopropylmalate/(R)-2-methylmalate dehydratase small subunit: LF599_10780.
(3) (2R,3S)-3-Isopropylmalate <=> 4-Methyl-2-oxopentanoate. (2R,3S)-3-Isopropylmalate + NAD+ <=> (2S)-2-Isopropyl-3-oxosuccinate + NADH + H+ (R04426, EC 1.1.1.85). Catalysed by 3-isopropylmalate dehydrogenase: leuB (LF599_10775). Then: 4-Methyl-2-oxopentanoate + CO2 <=> (2S)-2-Isopropyl-3-oxosuccinate (R01652). Non-enzymatic.

## Reaction sequence 21 (genes listed for only part of it)
(1) Pyruvate + Thiamin diphosphate => 2-(alpha-Hydroxyethyl)thiamine diphosphate. Pyruvate + Thiamin diphosphate <=> 2-(alpha-Hydroxyethyl)thiamine diphosphate + CO2 (R00014, EC 2.2.1.6). Catalysed by acetolactate synthase I/II/III large subunit: LF599_05045, ilvB; acetolactate synthase I/III small subunit: ilvN.
(2) 2-(alpha-Hydroxyethyl)thiamine diphosphate + Enzyme N6-(lipoyl)lysine => [Dihydrolipoyllysine-residue acetyltransferase] S-acetyldihydrolipoyllysine + Thiamin diphosphate. Reaction R03270.
(3) [Dihydrolipoyllysine-residue acetyltransferase] S-acetyldihydrolipoyllysine => Acetyl-CoA + Enzyme N6-(dihydrolipoyl)lysine. Acetyl-CoA + Enzyme N6-(dihydrolipoyl)lysine <=> CoA + [Dihydrolipoyllysine-residue acetyltransferase] S-acetyldihydrolipoyllysine (R02569, EC 2.3.1.12). Catalysed by pyruvate dehydrogenase E2 component (dihydrolipoyllysine-residue acetyltransferase): LF599_03940.
- Alternative to steps 1-3: Pyruvate <=> Acetyl-CoA. Pyruvate + CoA + NAD+ <=> Acetyl-CoA + CO2 + NADH + H+ (R00209, EC 1.2.1.104). Catalysed by dihydrolipoyl dehydrogenase: LF599_06270; pyruvate dehydrogenase E2 component (dihydrolipoyllysine-residue acetyltransferase): LF599_03940. Alternatively: 2 Reduced ferredoxin + Acetyl-CoA + CO2 + 2 H+ <=> 2 Oxidized ferredoxin + Pyruvate + CoA (R01196, EC 1.2.7.1, 1.2.7.11). Catalysed by 2-oxoglutarate/2-oxoacid ferredoxin oxidoreductase subunit alpha: LF599_00065, LF599_02830, LF599_06950, LF599_09980; 2-oxoglutarate/2-oxoacid ferredoxin oxidoreductase subunit beta: LF599_00070, LF599_02835, LF599_06955, LF599_09975; pyruvate-ferredoxin/flavodoxin oxidoreductase: nifJ (LF599_02910), nifJ (LF599_10290), nifJ (LF599_12185). Alternatively: Pyruvate + CoA + Oxidized flavodoxin <=> Acetyl-CoA + CO2 + Reduced flavodoxin (R10866, EC 1.2.8.1). Catalysed by pyruvate-ferredoxin/flavodoxin oxidoreductase: nifJ.
(4) Enzyme N6-(dihydrolipoyl)lysine <=> Enzyme N6-(lipoyl)lysine. Enzyme N6-(dihydrolipoyl)lysine + NAD+ <=> Enzyme N6-(lipoyl)lysine + NADH + H+ (R07618, EC 1.8.1.4). Catalysed by dihydrolipoyl dehydrogenase: LF599_06270.

## Reaction sequence 22
(1) D-Glucose 1-phosphate <=> dTDP-glucose. dTTP + D-Glucose 1-phosphate <=> Diphosphate + dTDP-glucose (R02328, EC 2.7.7.24). Catalysed by glucose-1-phosphate thymidylyltransferase: rfbA (LF599_10905).
(2) dTDP-glucose <=> dTDP-4-oxo-6-deoxy-D-glucose. dTDP-glucose <=> dTDP-4-oxo-6-deoxy-D-glucose + H2O (R06513, EC 4.2.1.46). Catalysed by dTDP-glucose 4,6-dehydratase: rfbB (LF599_10710).
(3) dTDP-4-oxo-6-deoxy-D-glucose <=> dTDP-4-dehydro-beta-L-rhamnose (R06514, EC 5.1.3.13). Catalysed by dTDP-4-dehydrorhamnose 3,5-epimerase: rfbC (LF599_06885).
(4) dTDP-4-dehydro-beta-L-rhamnose <=> dTDP-L-rhamnose. dTDP-L-rhamnose + NADP+ <=> dTDP-4-dehydro-beta-L-rhamnose + NADPH + H+ (R02777, EC 1.1.1.133). Catalysed by dTDP-4-dehydrorhamnose reductase: rfbD (LF599_10715).

## Reaction sequence 23
(1) Octanoyl-[acp] <=> [Lipoyl-carrier protein E2]-N6-octanoyl-L-lysine. Octanoyl-[acp] + Lipoyl-carrier protein E2 <=> [Lipoyl-carrier protein E2]-N6-octanoyl-L-lysine + Acyl-carrier protein (R12427, EC 2.3.1.181). Catalysed by lipoyl(octanoyl) transferase: lipB (LF599_05555).
(2) [Lipoyl-carrier protein E2]-N6-octanoyl-L-lysine <=> Enzyme N6-(dihydrolipoyl)lysine. [Lipoyl-carrier protein E2]-N6-octanoyl-L-lysine + [Fe-S] cluster scaffold protein carrying a [4Fe-4S]2+ cluster + 2 S-Adenosyl-L-methionine + 2 Reduced [2Fe-2S] ferredoxin + 8 H+ <=> Enzyme N6-(dihydrolipoyl)lysine + [Fe-S] cluster scaffold protein + 2 Hydrogen sulfide + 4 Fe2+ + 2 L-Methionine + 2 5'-Deoxyadenosine + 2 Oxidized [2Fe-2S] ferredoxin (R12423, EC 2.8.1.8). Catalysed by lipoyl synthase: lipA (LF599_05550).
(3) From the substrate of step 1: Octanoyl-[acp] <=> [Glycine cleavage system H]-N6-octanoyl-L-lysine. Octanoyl-[acp] + Glycine cleavage system H <=> [Glycine cleavage system H]-N6-octanoyl-L-lysine + Acyl-carrier protein (R12428, EC 2.3.1.181). Catalysed by lipoyl(octanoyl) transferase: lipB.
(4) [Glycine cleavage system H]-N6-octanoyl-L-lysine <=> Dihydrolipoylprotein. [Glycine cleavage system H]-N6-octanoyl-L-lysine + [Fe-S] cluster scaffold protein carrying a [4Fe-4S]2+ cluster + 2 S-Adenosyl-L-methionine + 2 Reduced [2Fe-2S] ferredoxin + 8 H+ <=> Dihydrolipoylprotein + [Fe-S] cluster scaffold protein + 2 Hydrogen sulfide + 4 Fe2+ + 2 L-Methionine + 2 5'-Deoxyadenosine + 2 Oxidized [2Fe-2S] ferredoxin (R12424, EC 2.8.1.8). Catalysed by lipoyl synthase: lipA.

## Reaction sequence 24
(1) 5-(2-Hydroxyethyl)-4-methylthiazole <=> 4-Methyl-5-(2-phosphooxyethyl)thiazole. ATP + 5-(2-Hydroxyethyl)-4-methylthiazole <=> ADP + 4-Methyl-5-(2-phosphooxyethyl)thiazole (R04448, EC 2.7.1.50). Catalysed by hydroxyethylthiazole kinase: thiM (LF599_10300).
(2) New starting compound: 4-Amino-5-hydroxymethyl-2-methylpyrimidine <=> 4-Amino-2-methyl-5-(phosphooxymethyl)pyrimidine. ATP + 4-Amino-5-hydroxymethyl-2-methylpyrimidine <=> ADP + 4-Amino-2-methyl-5-(phosphooxymethyl)pyrimidine (R03471, EC 2.7.1.49). Catalysed by hydroxymethylpyrimidine kinase / phosphomethylpyrimidine kinase / thiamine-phosphate diphosphorylase: thiD (LF599_07845).
(3) 4-Amino-2-methyl-5-(phosphooxymethyl)pyrimidine <=> 4-Amino-5-hydroxymethyl-2-methylpyrimidine diphosphate. ATP + 4-Amino-2-methyl-5-(phosphooxymethyl)pyrimidine <=> ADP + 4-Amino-5-hydroxymethyl-2-methylpyrimidine diphosphate (R04509, EC 2.7.4.7). Catalysed by hydroxymethylpyrimidine kinase / phosphomethylpyrimidine kinase / thiamine-phosphate diphosphorylase: thiD.
(4) 4-Amino-5-hydroxymethyl-2-methylpyrimidine diphosphate + 4-Methyl-5-(2-phosphooxyethyl)thiazole <=> Thiamin monophosphate. 4-Amino-5-hydroxymethyl-2-methylpyrimidine diphosphate + 4-Methyl-5-(2-phosphooxyethyl)thiazole <=> Diphosphate + Thiamin monophosphate (R03223, EC 2.5.1.3). Catalysed by thiamine-phosphate pyrophosphorylase: thiE (LF599_10305), thiE (LF599_11510); hydroxymethylpyrimidine kinase / phosphomethylpyrimidine kinase / thiamine-phosphate diphosphorylase: thiD.

## Reaction sequence 25
(1) Dimethylallyl diphosphate + Isopentenyl diphosphate <=> Geranyl diphosphate. Dimethylallyl diphosphate + Isopentenyl diphosphate <=> Diphosphate + Geranyl diphosphate (R01658, EC 2.5.1.1). Catalysed by geranylgeranyl diphosphate synthase, type II: LF599_03540.
(2) Geranyl diphosphate + Isopentenyl diphosphate <=> trans,trans-Farnesyl diphosphate. Geranyl diphosphate + Isopentenyl diphosphate <=> Diphosphate + trans,trans-Farnesyl diphosphate (R02003, EC 2.5.1.10). Catalysed by geranylgeranyl diphosphate synthase, type II: LF599_03540.
(3) trans,trans-Farnesyl diphosphate + Isopentenyl diphosphate <=> Geranylgeranyl diphosphate. trans,trans-Farnesyl diphosphate + Isopentenyl diphosphate <=> Diphosphate + Geranylgeranyl diphosphate (R02061, EC 2.5.1.29). Catalysed by geranylgeranyl diphosphate synthase, type II: LF599_03540.

## Reaction sequence 26
(1) L-Glutamate <=> L-Glutamyl 5-phosphate. ATP + L-Glutamate <=> ADP + L-Glutamyl 5-phosphate (R00239, EC 2.7.2.11). Catalysed by glutamate 5-kinase: proB (LF599_14420).
(2) L-Glutamyl 5-phosphate <=> L-Glutamate 5-semialdehyde. L-Glutamate 5-semialdehyde + Orthophosphate + NADP+ <=> L-Glutamyl 5-phosphate + NADPH + H+ (R03313, EC 1.2.1.41). Catalysed by glutamate-5-semialdehyde dehydrogenase: LF599_05260.
(3) L-Glutamate 5-semialdehyde <=> (S)-1-Pyrroline-5-carboxylate. L-Glutamate 5-semialdehyde <=> (S)-1-Pyrroline-5-carboxylate + H2O (R03314). Non-enzymatic.
(4) (S)-1-Pyrroline-5-carboxylate <=> L-Proline. L-Proline + NADP+ <=> (S)-1-Pyrroline-5-carboxylate + NADPH + H+ (R01251, EC 1.5.1.2). Catalysed by pyrroline-5-carboxylate reductase: proC (LF599_02880), proC (LF599_09690).

## Reaction sequence 27
(1) alpha-D-Glucose <=> alpha-D-Glucose 6-phosphate. Reaction R01786 (LF599_10095), as in step 1 of reaction sequence 3.
(2) alpha-D-Glucose 6-phosphate <=> D-Glucose 1-phosphate. D-Glucose 1-phosphate <=> alpha-D-Glucose 6-phosphate (R00959, EC 5.4.2.2). Catalysed by phosphomannomutase / phosphoglucomutase: LF599_13915.
(3) D-Glucose 1-phosphate <=> UDP-glucose. UTP + D-Glucose 1-phosphate <=> Diphosphate + UDP-glucose (R00289, EC 2.7.7.9). Catalysed by UTP--glucose-1-phosphate uridylyltransferase: galU (LF599_11565).

## Reaction sequence 28
(1) Choline <=> Betaine aldehyde. Choline + Acceptor <=> Betaine aldehyde + Reduced acceptor (R01025, EC 1.1.99.1). Catalysed by choline dehydrogenase: betA (LF599_07280).
(2) Betaine aldehyde <=> Betaine. Betaine aldehyde + NAD+ + H2O <=> Betaine + NADH + 2 H+ (R02565, EC 1.2.1.8). Catalysed by betaine-aldehyde dehydrogenase: betB (LF599_07275). Alternatively: Betaine aldehyde + NADP+ + H2O <=> Betaine + NADPH + 2 H+ (R02566, EC 1.2.1.8). Catalysed by betaine-aldehyde dehydrogenase: betB.

## Reaction sequence 29
(1) Phosphatidate <=> CDP-diacylglycerol. CTP + Phosphatidate <=> Diphosphate + CDP-diacylglycerol (R01799, EC 2.7.7.41). Catalysed by phosphatidate cytidylyltransferase: LF599_06175.
(2) CDP-diacylglycerol <=> Phosphatidylserine. CDP-diacylglycerol + L-Serine <=> CMP + Phosphatidylserine (R01800, EC 2.7.8.8). Catalysed by CDP-diacylglycerol---serine O-phosphatidyltransferase: pssA (LF599_10795).
(3) Phosphatidylserine <=> Phosphatidylethanolamine. Phosphatidylserine <=> Phosphatidylethanolamine + CO2 (R02055, EC 4.1.1.65). Catalysed by phosphatidylserine decarboxylase: LF599_10800.

## Reaction sequence 30
(1) Carbamoyl phosphate + L-Ornithine <=> L-Citrulline. Carbamoyl phosphate + L-Ornithine <=> Orthophosphate + L-Citrulline (R01398, EC 2.1.3.3). Catalysed by ornithine carbamoyltransferase: argF (LF599_11605).
(2) L-Citrulline + L-Aspartate <=> N-(L-Arginino)succinate. ATP + L-Citrulline + L-Aspartate <=> AMP + Diphosphate + N-(L-Arginino)succinate (R01954, EC 6.3.4.5). Catalysed by argininosuccinate synthase: LF599_11600.
(3) N-(L-Arginino)succinate <=> L-Arginine + Fumarate. N-(L-Arginino)succinate <=> Fumarate + L-Arginine (R01086, EC 4.3.2.1). Catalysed by argininosuccinate lyase: argH (LF599_11595).

## Reaction sequence 31
(1) Siroheme <=> 12,18-Didecarboxysiroheme. Siroheme <=> 12,18-Didecarboxysiroheme + 2 CO2 (R12000, EC 4.1.1.111). Catalysed by siroheme decarboxylase: LF599_06060, LF599_18155.
(2) 12,18-Didecarboxysiroheme <=> Fe-coproporphyrin III (R12001). Catalysed by Fe-coproporphyrin III synthase: ahbC (LF599_06075).
(3) Fe-coproporphyrin III <=> Heme. Fe-coproporphyrin III + 2 S-Adenosyl-L-methionine <=> Heme + 2 CO2 + 2 5'-Deoxyadenosine + 2 L-Methionine (R12002, EC 1.3.98.6). Catalysed by AdoMet-dependent heme synthase: ahbD (LF599_06065).

## Reaction sequence 32
(1) D-Fructose 6-phosphate <=> D-Mannose 6-phosphate. D-Mannose 6-phosphate <=> D-Fructose 6-phosphate (R00772, EC 5.3.1.8). Catalysed by mannose-1-phosphate guanylyltransferase / mannose-6-phosphate isomerase: LF599_06890.
(2) D-Mannose 6-phosphate <=> D-Mannose 1-phosphate (R01818, EC 5.4.2.8). Catalysed by phosphomannomutase / phosphoglucomutase: LF599_13915.
(3) D-Mannose 1-phosphate <=> GDP-mannose. GTP + D-Mannose 1-phosphate <=> Diphosphate + GDP-mannose (R00885, EC 2.7.7.13). Catalysed by mannose-1-phosphate guanylyltransferase / mannose-6-phosphate isomerase: LF599_06890.

## Reaction sequence 33
(1) L-Serine <=> O-Acetyl-L-serine. L-Serine + Acetyl-CoA <=> O-Acetyl-L-serine + CoA (R00586, EC 2.3.1.30). Catalysed by serine O-acetyltransferase: LF599_08580.
(2) O-Acetyl-L-serine + Hydrogen sulfide <=> L-Cysteine. O-Acetyl-L-serine + Hydrogen sulfide <=> L-Cysteine + Acetate (R00897, EC 2.5.1.47). Catalysed by cysteine synthase: cysK (LF599_08585), LF599_14070.

## Reaction sequence 34
(1) Acetyl-CoA <=> Acetyl phosphate. Acetyl-CoA + Orthophosphate <=> CoA + Acetyl phosphate (R00230, EC 2.3.1.8). Catalysed by phosphate acetyltransferase: pta (LF599_02920), pta (LF599_12205).
(2) Acetyl phosphate <=> Acetate. ATP + Acetate <=> ADP + Acetyl phosphate (R00315, EC 2.7.2.1). Catalysed by acetate kinase: LF599_02915, LF599_12210.

## Reaction sequence 35
(1) L-Proline <=> (S)-1-Pyrroline-5-carboxylate. L-Proline + Quinone <=> (S)-1-Pyrroline-5-carboxylate + Hydroquinone (R01253, EC 1.5.5.2). Catalysed by RHH-type transcriptional regulator, proline utilization regulon repressor / proline dehydrogenase / delta 1-pyrroline-5-carboxylate dehydrogenase: LF599_06000.
(2) (S)-1-Pyrroline-5-carboxylate <=> L-Glutamate 5-semialdehyde. L-Glutamate 5-semialdehyde <=> (S)-1-Pyrroline-5-carboxylate + H2O (R03314). Non-enzymatic.
(3) L-Glutamate 5-semialdehyde <=> L-Glutamate. L-Glutamate 5-semialdehyde + NADP+ + H2O <=> L-Glutamate + NADPH + H+ (R13148, EC 1.2.1.88). Catalysed by RHH-type transcriptional regulator, proline utilization regulon repressor / proline dehydrogenase / delta 1-pyrroline-5-carboxylate dehydrogenase: LF599_06000.

## Reaction sequence 36
(1) UDP-glucose <=> UDP-glucuronate. UDP-glucose + H2O + 2 NAD+ <=> UDP-glucuronate + 2 NADH + 2 H+ (R00286, EC 1.1.1.22). Catalysed by UDPglucose 6-dehydrogenase: LF599_08420.
(2) UDP-glucuronate <=> UDP-D-galacturonate (R01385, EC 5.1.3.6). Catalysed by UDP-glucuronate 4-epimerase: LF599_00030.

## Reaction sequence 37 (genes listed for only part of it)
(1) Acetyl-CoA + Oxaloacetate <=> Citrate. Reaction R00351 (LF599_12865), as in step 1 of reaction sequence 6.
(2) Citrate <=> Isocitrate. Reaction R01325 (LF599_17865), as in step 2 of reaction sequence 6. Then: Reaction R01900 (LF599_17865), as in step 2 of reaction sequence 6. Alternatively: Reaction R01324 (LF599_17865), as in step 2 of reaction sequence 6.
(3) Isocitrate <=> 2-Oxoglutarate. Reaction R01899 (icd), as in step 3 of reaction sequence 6. Then: Reaction R00268 (icd), as in step 3 of reaction sequence 6. Alternatively: Reaction R00267 (icd), as in step 3 of reaction sequence 6.
(4) 2-Oxoglutarate + Enzyme N6-(lipoyl)lysine => [Dihydrolipoyllysine-residue succinyltransferase] S-succinyldihydrolipoyllysine. Reaction R00621 then R03316 or R01700.
(5) [Dihydrolipoyllysine-residue succinyltransferase] S-succinyldihydrolipoyllysine => Succinyl-CoA + Enzyme N6-(dihydrolipoyl)lysine. Reaction R02570.
(6) Enzyme N6-(dihydrolipoyl)lysine <=> Enzyme N6-(lipoyl)lysine. Reaction R07618 (LF599_06270), as in step 4 of reaction sequence 21.
- Alternative to steps 4-5: 2-Oxoglutarate <=> Succinyl-CoA. 2 Reduced ferredoxin + Succinyl-CoA + CO2 + 2 H+ <=> 2 Oxidized ferredoxin + 2-Oxoglutarate + CoA (R01197, EC 1.2.7.11, 1.2.7.3). Catalysed by 2-oxoglutarate/2-oxoacid ferredoxin oxidoreductase subunit alpha: LF599_00065, LF599_02830, LF599_06950, LF599_09980; 2-oxoglutarate/2-oxoacid ferredoxin oxidoreductase subunit beta: LF599_00070, LF599_02835, LF599_06955, LF599_09975; 2-oxoglutarate ferredoxin oxidoreductase subunit delta: LF599_00060, LF599_02845, LF599_06945; 2-oxoglutarate ferredoxin oxidoreductase subunit gamma: LF599_00075, LF599_02840, LF599_06960.
(7) Succinyl-CoA <=> Succinate. ATP + Succinate + CoA <=> ADP + Orthophosphate + Succinyl-CoA (R00405, EC 6.2.1.5). Catalysed by succinyl-CoA synthetase alpha subunit: sucD (LF599_08755).
(8) Succinate <=> Fumarate. Quinone + Succinate <=> Hydroquinone + Fumarate (R02164, EC 1.3.5.1). Catalysed by succinate dehydrogenase flavoprotein subunit: LF599_02985, LF599_11295; succinate dehydrogenase iron-sulfur subunit: LF599_02980, LF599_11290.
(9) Fumarate <=> (S)-Malate. (S)-Malate <=> Fumarate + H2O (R01082, EC 4.2.1.2). Catalysed by fumarate hydratase subunit alpha: LF599_02975, LF599_11285; fumarate hydratase subunit beta: LF599_02970, LF599_11280; fumarate hydratase, class II: fumC (LF599_17170).
(10) (S)-Malate <=> Oxaloacetate. Reaction R00342 or R00361.

## Reaction sequence 38 (genes listed for only part of it)
(1) Uroporphyrinogen III <=> Precorrin 2. 2 S-Adenosyl-L-methionine + Uroporphyrinogen III <=> 2 S-Adenosyl-L-homocysteine + Precorrin 2 (R03194, EC 2.1.1.107). Catalysed by uroporphyrinogen III methyltransferase / synthase: cobA (LF599_16270).
(2) Precorrin 2 <=> Sirohydrochlorin. Precorrin 2 + NAD+ <=> Sirohydrochlorin + NADH + H+ (R03947, EC 1.3.1.76). Catalysed by precorrin-2 dehydrogenase: LF599_09550.
(3) Sirohydrochlorin <=> Cobalt-sirohydrochlorin. Sirohydrochlorin + Cobalt ion <=> Cobalt-sirohydrochlorin + 2 H+ (R05807, EC 4.99.1.3). Catalysed by sirohydrochlorin cobaltochelatase: LF599_05570, LF599_05595.
(4) Cobalt-sirohydrochlorin <=> Cobalt-factor III. Cobalt-sirohydrochlorin + S-Adenosyl-L-methionine <=> Cobalt-factor III + S-Adenosyl-L-homocysteine (R05808, EC 2.1.1.151). Catalysed by precorrin-2/cobalt-factor-2 C20-methyltransferase: cobI (LF599_05575).
(5) Cobalt-factor III <=> Cobalt-precorrin 4. S-Adenosyl-L-methionine + Cobalt-factor III + Reduced acceptor <=> S-Adenosyl-L-homocysteine + Cobalt-precorrin 4 + Acceptor (R11580, EC 2.1.1.272). Catalysed by precorrin-3B C17-methyltransferase / cobalt-factor III methyltransferase: cobJ (LF599_18170).
(6) Cobalt-precorrin 4 <=> Cobalt-precorrin 5A. Cobalt-precorrin 4 + S-Adenosyl-L-methionine <=> Cobalt-precorrin 5A + S-Adenosyl-L-homocysteine (R05810, EC 2.1.1.271). Catalysed by precorrin-4/cobalt-precorrin-4 C11-methyltransferase: cobM (LF599_16245).
(7) Cobalt-precorrin 5A <=> Cobalt-precorrin 5B. Cobalt-precorrin 5A + H2O <=> Cobalt-precorrin 5B + Acetaldehyde (R07772, EC 3.7.1.12). Catalysed by cobalt-precorrin 5A hydrolase: LF599_18165.
(8) Cobalt-precorrin 5B <=> Cobalt-precorrin 6. Cobalt-precorrin 5B + S-Adenosyl-L-methionine <=> Cobalt-precorrin 6 + S-Adenosyl-L-homocysteine (R07773, EC 2.1.1.195). Catalysed by cobalt-precorrin-5B (C1)-methyltransferase: cbiD (LF599_18135).
(9) Cobalt-precorrin 6 <=> Cobalt-dihydro-precorrin 6. Reaction R05812.
(10) Cobalt-dihydro-precorrin 6 <=> Cobalt-precorrin 7. Cobalt-dihydro-precorrin 6 + S-Adenosyl-L-methionine <=> Cobalt-precorrin 7 + S-Adenosyl-L-homocysteine + CO2 (R07774, EC 2.1.1.196). Catalysed by precorrin-6B C5,15-methyltransferase / cobalt-precorrin-6B C5,C15-methyltransferase: cbiE (LF599_16185).
(11) Cobalt-precorrin 7 <=> Cobalt-precorrin 8. Cobalt-precorrin 7 + S-Adenosyl-L-methionine <=> Cobalt-precorrin 8 + S-Adenosyl-L-homocysteine (R07775, EC 2.1.1.289). Catalysed by precorrin-6B C5,15-methyltransferase / cobalt-precorrin-6B C5,C15-methyltransferase: cbiE.
(12) Cobalt-precorrin 8 <=> Cobyrinate (R05814, EC 5.4.99.60). Catalysed by precorrin-8X/cobalt-precorrin-8 methylmutase: LF599_06940.
(13) Cobyrinate <=> Cob(II)yrinate a,c diamide. Cobyrinate + 2 L-Glutamine + 2 ATP + 2 H2O <=> Cob(II)yrinate a,c diamide + 2 L-Glutamate + 2 ADP + 2 Orthophosphate (R05815, EC 6.3.5.11). Catalysed by cobyrinic acid a,c-diamide synthase: LF599_15690, LF599_16320.

## Reaction sequence 39 (genes listed for only part of it)
(1) 5-Phospho-alpha-D-ribose 1-diphosphate + L-Glutamine <=> 5-Phosphoribosylamine. 5-Phosphoribosylamine + Diphosphate + L-Glutamate <=> L-Glutamine + 5-Phospho-alpha-D-ribose 1-diphosphate + H2O (R01072, EC 2.4.2.14). Catalysed by amidophosphoribosyltransferase: LF599_08945, purF (LF599_11900), LF599_13375.
(2) 5-Phosphoribosylamine <=> 5'-Phosphoribosylglycinamide. ATP + 5-Phosphoribosylamine + Glycine <=> ADP + Orthophosphate + 5'-Phosphoribosylglycinamide (R04144, EC 6.3.4.13). Catalysed by phosphoribosylamine---glycine ligase: purD (LF599_00465).
(3) 5'-Phosphoribosylglycinamide <=> 5'-Phosphoribosyl-N-formylglycinamide. 10-Formyltetrahydrofolate + 5'-Phosphoribosylglycinamide <=> Tetrahydrofolate + 5'-Phosphoribosyl-N-formylglycinamide (R04325, EC 2.1.2.2). Catalysed by phosphoribosylglycinamide formyltransferase 1: purN (LF599_16255). Alternatively: Formate + ATP + 5'-Phosphoribosylglycinamide <=> ADP + Orthophosphate + 5'-Phosphoribosyl-N-formylglycinamide (R06974, EC 6.3.1.21). Catalysed by phosphoribosylglycinamide formyltransferase 2: purT (LF599_07265).
(4) 5'-Phosphoribosyl-N-formylglycinamide <=> 2-(Formamido)-N1-(5'-phosphoribosyl)acetamidine. ATP + 5'-Phosphoribosyl-N-formylglycinamide + L-Glutamine + H2O <=> ADP + Orthophosphate + 2-(Formamido)-N1-(5'-phosphoribosyl)acetamidine + L-Glutamate (R04463, EC 6.3.5.3). Catalysed by phosphoribosylformylglycinamidine synthase subunit PurQ / glutaminase: LF599_09885; phosphoribosylformylglycinamidine synthase subunit PurSL: LF599_02220.
(5) 2-(Formamido)-N1-(5'-phosphoribosyl)acetamidine <=> Aminoimidazole ribotide. ATP + 2-(Formamido)-N1-(5'-phosphoribosyl)acetamidine <=> ADP + Orthophosphate + Aminoimidazole ribotide (R04208, EC 6.3.3.1). Catalysed by phosphoribosylformylglycinamidine cyclo-ligase: purM (LF599_14980).
(6) Aminoimidazole ribotide <=> 5-Carboxyamino-1-(5-phospho-D-ribosyl)imidazole. Reaction R07404.
(7) 5-Carboxyamino-1-(5-phospho-D-ribosyl)imidazole <=> 1-(5-Phospho-D-ribosyl)-5-amino-4-imidazolecarboxylate (R07405, EC 5.4.99.18). Catalysed by 5-(carboxyamino)imidazole ribonucleotide mutase: purE (LF599_00470).
(8) 1-(5-Phospho-D-ribosyl)-5-amino-4-imidazolecarboxylate <=> 1-(5'-Phosphoribosyl)-5-amino-4-(N-succinocarboxamide)-imidazole. ATP + 1-(5-Phospho-D-ribosyl)-5-amino-4-imidazolecarboxylate + L-Aspartate <=> ADP + Orthophosphate + 1-(5'-Phosphoribosyl)-5-amino-4-(N-succinocarboxamide)-imidazole (R04591, EC 6.3.2.6). Catalysed by phosphoribosylaminoimidazole-succinocarboxamide synthase: LF599_11735.
(9) 1-(5'-Phosphoribosyl)-5-amino-4-(N-succinocarboxamide)-imidazole <=> 1-(5'-Phosphoribosyl)-5-amino-4-imidazolecarboxamide. 1-(5'-Phosphoribosyl)-5-amino-4-(N-succinocarboxamide)-imidazole <=> Fumarate + 1-(5'-Phosphoribosyl)-5-amino-4-imidazolecarboxamide (R04559, EC 4.3.2.2). Catalysed by adenylosuccinate lyase: purB.
(10) 1-(5'-Phosphoribosyl)-5-amino-4-imidazolecarboxamide <=> 1-(5'-Phosphoribosyl)-5-formamido-4-imidazolecarboxamide. 10-Formyltetrahydrofolate + 1-(5'-Phosphoribosyl)-5-amino-4-imidazolecarboxamide <=> Tetrahydrofolate + 1-(5'-Phosphoribosyl)-5-formamido-4-imidazolecarboxamide (R04560, EC 2.1.2.3). Catalysed by phosphoribosylaminoimidazolecarboxamide formyltransferase / IMP cyclohydrolase: LF599_12490.
(11) 1-(5'-Phosphoribosyl)-5-formamido-4-imidazolecarboxamide <=> IMP. IMP + H2O <=> 1-(5'-Phosphoribosyl)-5-formamido-4-imidazolecarboxamide (R01127, EC 3.5.4.10). Catalysed by phosphoribosylaminoimidazolecarboxamide formyltransferase / IMP cyclohydrolase: LF599_12490.

## Reaction sequence 40 (genes listed for only part of it)
(1) Acetyl-CoA <=> Pyruvate. Reaction R01196 (LF599_00065, LF599_02830, LF599_06950, LF599_09980, LF599_00070, LF599_02835, LF599_06955, LF599_09975, nifJ), as in the alternative to steps 1-3 of reaction sequence 21. Alternatively: Reaction R10866 (nifJ), as in the alternative to steps 1-3 of reaction sequence 21.
(2) Pyruvate <=> Phosphoenolpyruvate. ATP + Pyruvate + H2O <=> AMP + Phosphoenolpyruvate + Orthophosphate (R00199, EC 2.7.9.2). Catalysed by pyruvate, water dikinase: LF599_03645, LF599_08785, LF599_13870, LF599_14000.
(3) Phosphoenolpyruvate <=> Oxaloacetate. Reaction R00345.
- Alternative to steps 2-3: Pyruvate <=> Oxaloacetate. ATP + Pyruvate + HCO3- <=> ADP + Orthophosphate + Oxaloacetate (R00344, EC 6.4.1.1). Catalysed by pyruvate carboxylase: LF599_08780.
(4) Oxaloacetate <=> (S)-Malate. Reaction R00342.
(5) (S)-Malate <=> Fumarate. Reaction R01082 (LF599_02975, LF599_11285, LF599_02970, LF599_11280, fumC), as in step 9 of reaction sequence 37.
(6) Fumarate <=> Succinate. Reaction R02164 (LF599_02985, LF599_11295, LF599_02980, LF599_11290), as in step 8 of reaction sequence 37.
(7) Succinate <=> Succinyl-CoA. Reaction R00405 (sucD), as in step 7 of reaction sequence 37.
(8) Succinyl-CoA <=> 2-Oxoglutarate. Reaction R01197 (LF599_00065, LF599_02830, LF599_06950, LF599_09980, LF599_00070, LF599_02835, LF599_06955, LF599_09975, LF599_00060, LF599_02845, LF599_06945, LF599_00075, LF599_02840, LF599_06960), as in the alternative to steps 4-5 of reaction sequence 37.
(9) 2-Oxoglutarate <=> Isocitrate. Reaction R00267 (icd), as in step 3 of reaction sequence 6.
(10) Isocitrate <=> cis-Aconitate. Reaction R01900 (LF599_17865), as in step 2 of reaction sequence 6.
(11) cis-Aconitate <=> Citrate. Reaction R01325 (LF599_17865), as in step 2 of reaction sequence 6.
(12) Citrate <=> (3S)-Citryl-CoA. Reaction R01322.
(13) (3S)-Citryl-CoA <=> Oxaloacetate + Acetyl-CoA. Reaction R00354.

## Reaction sequence 41 (genes listed for only part of it)
(1) CO2 + D-Ribulose 1,5-bisphosphate <=> 3-Phospho-D-glycerate. Reaction R00024.
(2) 3-Phospho-D-glycerate <=> 3-Phospho-D-glyceroyl phosphate. Reaction R01512 (LF599_09395), as in step 7 of reaction sequence 3.
(3) 3-Phospho-D-glyceroyl phosphate <=> D-Glyceraldehyde 3-phosphate. Reaction R01061 (gap), as in step 6 of reaction sequence 3.
(4) D-Glyceraldehyde 3-phosphate <=> Glycerone phosphate. Reaction R01015 (tpiA), as in step 5 of reaction sequence 3.
(5) D-Glyceraldehyde 3-phosphate + Glycerone phosphate <=> D-Fructose 1,6-bisphosphate. Reaction R01068 (LF599_14875, LF599_17455, LF599_04815, LF599_11165), as in step 4 of reaction sequence 3.
(6) D-Fructose 1,6-bisphosphate <=> D-Fructose 6-phosphate. D-Fructose 1,6-bisphosphate + H2O <=> D-Fructose 6-phosphate + Orthophosphate (R00762, EC 3.1.3.11). Catalysed by fructose-1,6-bisphosphatase II: glpX (LF599_01090); fructose-1,6-bisphosphatase I: fbp (LF599_07935).
(7) D-Fructose 6-phosphate + D-Glyceraldehyde 3-phosphate <=> D-Erythrose 4-phosphate + D-Xylulose 5-phosphate. Reaction R01067 (tkt), as in step 1 of reaction sequence 15.

Name of this pathway: Metabolic pathways - Pseudodesulfovibrio thermohalotolerans
KEGG pathway pthe01100
